Pathway: Pyrimidine metabolism - Borreliella afzelii K78
KEGG pathway bafe00240
Organism: Borreliella afzelii K78 (Prokaryotes > Bacteria > Spirochaetota > Borreliella)
Genes are placed on KEGG's reference pathway by orthology. The organism may not use every step.
Class: Metabolism > Nucleotide metabolism

[Pyrimidine ribonucleotide biosynthesis, UMP => UDP/UTP,CDP/CTP (module M00052, complete in this genome)]
1) UMP <=> UDP. ATP + UMP <=> ADP + UDP (R00158, EC 2.7.4.22). Catalysed by uridylate kinase: pyrH (BAFK78_572).
2) UDP <=> UTP. ATP + UDP <=> ADP + UTP (R00156, EC 2.7.4.6). Catalysed by nucleoside-diphosphate kinase: ndk (BAFK78_466).
3) UTP => CTP. ATP + UTP + Ammonia <=> ADP + Orthophosphate + CTP (R00571, EC 6.3.4.2). Catalysed by CTP synthase: pyrG (BAFK78_576). Alternatively: ATP + UTP + L-Glutamine + H2O <=> ADP + Orthophosphate + CTP + L-Glutamate (R00573, EC 6.3.4.2). Catalysed by CTP synthase: pyrG.
4) CTP <=> CDP. ATP + CDP <=> ADP + CTP (R00570, EC 2.7.4.6). Catalysed by nucleoside-diphosphate kinase: ndk.

[Pyrimidine deoxyribonucleotide biosynthesis, UDP => dTTP (module M00938, partly present)]
1) UDP => dUDP. Reaction R02018. No gene is listed for this step.
2) dUDP <=> dUTP. ATP + dUDP <=> ADP + dUTP (R02331, EC 2.7.4.6). Catalysed by nucleoside-diphosphate kinase: ndk.
3) dUTP => dUMP. Reaction R02100. No gene is listed for this step.
4) dUMP => dTMP. 5,10-Methylenetetrahydrofolate + dUMP + NADPH + H+ <=> Tetrahydrofolate + dTMP + NADP+ (R06613, EC 2.1.1.148). Catalysed by thymidylate synthase (FAD): thyX (BAFK78_A070).
5) dTMP => dTDP. ATP + dTMP <=> ADP + dTDP (R02094, EC 2.7.4.9). Catalysed by dTMP kinase: tmk (BAFK78_807).
6) dTDP <=> dTTP. ATP + dTDP <=> ADP + dTTP (R02093, EC 2.7.4.6). Catalysed by nucleoside-diphosphate kinase: ndk.

[Further reactions]
* Uridine => UMP. ATP + Uridine <=> ADP + UMP (R00964, EC 2.7.1.48). Catalysed by uridine kinase: udk (BAFK78_015).
* Uridine => UMP. UTP + Uridine <=> UDP + UMP (R00967). Catalysed by uridine kinase: udk.
* Uridine => UMP. GTP + Uridine <=> GDP + UMP (R00968, EC 2.7.1.48). Catalysed by uridine kinase: udk.
* Uridine => UMP. ITP + Uridine <=> IDP + UMP (R00970). Catalysed by uridine kinase: udk.
* Uridine => UMP. dGTP + Uridine <=> dGDP + UMP (R01880). Catalysed by uridine kinase: udk.
* Uridine => UMP. dTTP + Uridine <=> dTDP + UMP (R02097). Catalysed by uridine kinase: udk.
* Uridine => UMP. dCTP + Uridine <=> dCDP + UMP (R02327). Catalysed by uridine kinase: udk.
* Uridine => UMP. dUTP + Uridine <=> dUDP + UMP (R02332). Catalysed by uridine kinase: udk.
* dUMP => dUDP. ATP + dUMP <=> ADP + dUDP (R02098, EC 2.7.4.9). Catalysed by dTMP kinase: tmk.
* Deoxyuridine => dUMP. ATP + Deoxyuridine <=> ADP + dUMP (R02099, EC 2.7.1.21). Catalysed by thymidine kinase: tdk (BAFK78_805).
* Thymidine => dTMP. ATP + Thymidine <=> ADP + dTMP (R01567, EC 2.7.1.21). Catalysed by thymidine kinase: tdk.
* Cytidine => CMP. ATP + Cytidine <=> ADP + CMP (R00513, EC 2.7.1.48). Catalysed by uridine kinase: udk.
* Cytidine => CMP. UTP + Cytidine <=> UDP + CMP (R00516). Catalysed by uridine kinase: udk.
* CMP <=> CDP. ATP + CMP <=> ADP + CDP (R00512, EC 2.7.4.25). Catalysed by CMP/dCMP kinase: cmk (BAFK78_126), cmk2 (BAFK78_832).
* dCDP <=> dCTP. ATP + dCDP <=> ADP + dCTP (R02326, EC 2.7.4.6). Catalysed by nucleoside-diphosphate kinase: ndk.
* dCMP <=> dCDP. ATP + dCMP <=> ADP + dCDP (R01665, EC 2.7.4.25). Catalysed by CMP/dCMP kinase: cmk, cmk2.
* 2'-Deoxy-5-hydroxymethylcytidine-5'-diphosphate => 2'-Deoxy-5-hydroxymethylcytidine-5'-triphosphate. 2'-Deoxy-5-hydroxymethylcytidine-5'-diphosphate + ATP <=> 2'-Deoxy-5-hydroxymethylcytidine-5'-triphosphate + ADP (R00139, EC 2.7.4.6). Catalysed by nucleoside-diphosphate kinase: ndk.
* Deoxycytidine => Deoxyuridine. Deoxycytidine + H2O <=> Deoxyuridine + Ammonia (R02485, EC 3.5.4.5). Catalysed by cytidine deaminase: cdd (BAFK78_624).
* Cytidine => CMP. GTP + Cytidine <=> GDP + CMP (R00517, EC 2.7.1.48). Catalysed by uridine kinase: udk.
* Cytidine => CMP. dATP + Cytidine <=> dADP + CMP (R01548). Catalysed by uridine kinase: udk.
* Cytidine => Uridine. Cytidine + H2O <=> Uridine + Ammonia (R01878, EC 3.5.4.5). Catalysed by cytidine deaminase: cdd.
* Cytidine => CMP. dGTP + Cytidine <=> dGDP + CMP (R02091). Catalysed by uridine kinase: udk.
* Cytidine => CMP. dCTP + Cytidine <=> dCDP + CMP (R02371). Catalysed by uridine kinase: udk.
* Cytidine => CMP. dUTP + Cytidine <=> dUDP + CMP (R02372). Catalysed by uridine kinase: udk.
* 2',3'-Cyclic UMP => 3'-UMP. 2',3'-Cyclic UMP + H2O <=> 3'-UMP (R03538, EC 3.1.4.16). Catalysed by 2',3'-cyclic-nucleotide 2'-phosphodiesterase: BAFK78_506.
* 2',3'-Cyclic CMP => 3'-CMP. 2',3'-Cyclic CMP + H2O <=> 3'-CMP (R03929, EC 3.1.4.16). Catalysed by 2',3'-cyclic-nucleotide 2'-phosphodiesterase: BAFK78_506.

[Modules complete in this genome]
* Pyrimidine ribonucleotide biosynthesis, UMP => UDP/UTP,CDP/CTP (M00052)
